Porphyrin and chlorophyll metabolism in an organism or community that the file does not name
Subsystem of 699037.5.PATRIC.KEGGprot.bhi (csbl/cdifficile_diet_interactions), a genome-scale metabolic model of an organism or community that the file does not name. It holds 39 reactions and 46 genes.
The model file names no subsystems; reactions are grouped by the subsystem or pathway that their identifiers have in BiGG, VMH, KEGG or MetaCyc, so a group may be only a fragment of its pathway.
Gene identifiers with a prefix, such as cdf:CD630_34300, appear to be sequence matches in KEGG and can belong to other species.

1. precorrin-8X methylmutase (rxn04052_c), EC 5.4.1.2, 5.4.99.60
   Cobalt-precorrin 8 <=> Cobyrinate + H+  (cytosol)
   Genes: cdf:CD630_34300

2. Cobyrinate:L-Glutamine Amido-Ligase (Adp-Forming) (rxn06979_c), EC 6.3.5.11
   2 H2O + 2 ATP + 2 L-Glutamine + Cobyrinate <=> 2 ADP + 2 Phosphate + 2 L-Glutamate + 2 H+ + Cob(II)yrinate diamide  (cytosol)
   Genes: cdc:CD196_3210

3. adenosylcobyric acid synthase (glutamine-hydrolysing) (rxn03540_c), EC 6.3.5.10
   Adenosyl cobyrinate diamide + 4 H2O + 4 ATP + 4 L-Glutamine <=> Adenosylcobyric acid + 4 ADP + 4 Phosphate + 4 L-Glutamate + 4 H+  (cytosol)
   Genes: cdf:CD630_34350

4. rxn06887 (rxn06887_c), EC 6.3.5.9
   2 H2O + 2 ATP + 2 L-Glutamine + Hydrogenobyrinate <=> 2 ADP + 2 Phosphate + 2 L-Glutamate + 2 H+ + Hydrogenobyrinate diamide  (cytosol)
   Genes: cdc:CD196_3210

5. Hydrogenobyrinic-Acid-A,C-Diamide:Cobalt Cobalt-Ligase (Adp-Forming) (rxn10476_c), EC 6.6.1.2
   Hydrogenobyrinate diamide + H2O + ATP + Co2+ <=> Cob(II)yrinate diamide + ADP + Phosphate + 5 H+  (cytosol)
   Genes: ruk:A4V00_03225

6. Adenosylcobinamide-Phosphate Synthase (rxn24142_c), EC 6.3.1.10
   ATP + (R)-1-Aminopropan-2-yl phosphate + Adenosylcobyric acid <=> ADP + Phosphate + H+ + Adenosyl cobinamide phosphate  (cytosol)
   Genes: thv:ADU37_CDS17790 or cdc:CD196_3209

7. rxn04413 (rxn04413_c), EC 2.7.1.156
   Adenosyl cobinamide + GTP <=> Adenosyl cobinamide phosphate + GDP + H+  (cytosol)
   Genes: cdf:CD630_34380

8. Adenosyl cobinamide phosphate guanyltransferase (rxn03537_c), EC 2.7.7.62
   GTP + Adenosyl cobinamide phosphate <=> Adenosylcobinamide-GDP + PPi  (cytosol)
   Genes: cdf:CD630_34380 or nid:NPIRD3C_0475

9. Cobs (rxn19322_c), EC 2.7.8.26
   Adenosylcobinamide-GDP + alpha-Ribazole <=> Calomide + H+ + GMP  (cytosol)
   Genes: cdf:CD630_34370

10. Atp:Cob(I)Alamin Co-Beta-Adenosyltransferase (rxn08194_c), EC 2.5.1.17
   Cbl + ATP <=> Triphosphate + Calomide  (cytosol)
   Genes: cdc:CD196_1794

11. Adenosyl cobinamide kinase (rxn03536_c), EC 2.7.1.156
   Adenosyl cobinamide + ATP <=> Adenosyl cobinamide phosphate + ADP + H+  (cytosol)
   Genes: cdf:CD630_34380

12. adenosylcobyric acid:(R)-1-aminopropan-2-ol ligase (ADP-forming) (rxn05054_c), EC 6.3.1.10
   1-Aminopropan-2-ol + ATP + Adenosylcobyric acid <=> ADP + Phosphate + H+ + Adenosyl cobinamide  (cytosol)
   Genes: thv:ADU37_CDS17790 or cdc:CD196_3209

13. Precorrin 8X 11,12-methylmutase (rxn03512_c), EC 5.4.1.2, 5.4.99.61
   Precorrin 8 + 3 H+ <=> Hydrogenobyrinate  (cytosol)
   Genes: cdf:CD630_34300

14. threonine-phosphate synthase (rxn10609_c), EC 2.7.1.-, 2.7.1.177
   ATP + L-Threonine <=> L-Threonine phosphate + ADP + H+  (cytosol)
   Genes: cdf:CD630_34310

15. L-threonine-O-3-phosphate carboxy-lyase (rxn04385_c), EC 4.1.1.81
   L-Threonine phosphate + H+ => (R)-1-Aminopropan-2-yl phosphate + CO2  (cytosol)
   Genes: cdc:CD196_2533 or cdf:CD630_34320

16. RXN-10642 (rxn35415_c), EC 4.1.1.37
   UroporphyrinogenI + 4 H+ => CoproporphyrinogenI + 4 CO2  (cytosol)
   Genes: cdc:CD196_1655

17. S-Adenosyl-L-methionine:precorrin-3B C17-methyltransferase (rxn03513_c), EC 2.1.1.131
   Precorrin 3B + S-Adenosyl-L-methionine <=> Precorrin 4 + S-Adenosyl-homocysteine + 2 H+  (cytosol)
   Genes: cdc:CD196_3200 or fgo:C4N16_00305

18. S-Adenosyl-L-Methionine:Cobalt-Precorrin-5B (C1)-Methyltransferase (rxn07587_c), EC 2.1.1.195
   Cobalt-precorrin 5B + S-Adenosyl-L-methionine <=> Cobalt-precorrin 6 + S-Adenosyl-homocysteine + H+  (cytosol)
   Genes: fpr:FP2_02770 or shi:Shel_21220 or fpa:FPR_29210 or cdf:CD630_34290 or pth:PTH_0951

19. S-adenosyl-L-methionine:precorrin-4 C11 methyltransferase (rxn03514_c), EC 2.1.1.133
   Precorrin 4 + S-Adenosyl-L-methionine <=> Precorrin 5 + S-Adenosyl-homocysteine + H+  (cytosol)
   Genes: cdf:CD630_34260

20. Precorrin-4 C11-Methyltransferase (rxn30072_c), EC 2.1.1.133
   Cobalt-precorrin 4 + S-Adenosyl-L-methionine <=> Cobalt-precorrin 5 + S-Adenosyl-homocysteine  (cytosol)
   Genes: cdf:CD630_34260

21. Uroporphyrinogen Methyltransferase (rxn35413_c), EC 2.1.1.107
   2 S-Adenosyl-L-methionine + UroporphyrinogenIII <=> Precorrin 2 + 2 S-Adenosyl-homocysteine + H+  (cytosol)
   Genes: cdc:CD196_3196

22. precorrin-3B C17-methyltransferase (rxn04047_c), EC 2.1.1.131
   Cobalt-precorrin 3 + S-Adenosyl-L-methionine <=> Cobalt-precorrin 4 + S-Adenosyl-homocysteine + H+  (cytosol)
   Genes: cdc:CD196_3200 or fgo:C4N16_00305

23. S-Adenosyl-L-methionine:uroporphyrin-III C-methyltransferase (rxn02774_c), EC 1.3.1.76
   NAD + Precorrin 2 <=> NADH + 2 H+ + Sirohydrochlorin  (cytosol)
   Genes: cdc:CD196_3194

24. Anaerobic Cobalt Chelatase (rxn37661_c), EC 4.99.1.3
   Co2+ + Sirohydrochlorin <=> Cobalt-precorrin 2 + 2 H+  (cytosol)
   Genes: kal:KALB_1452 or tsg:HLK68_10090

25. Sirohydrochlorin Ferrochelatase (rxn28987_c), EC 4.99.1.4
   Sirohydrochlorin + Fe2+ <=> Siroheme + 2 H+  (cytosol)
   Genes: cdc:CD196_3194

26. Cobalt-Precorrin5A Hydrolase (rxn30256_c), EC 3.7.1.12
   H2O + Cobalt-precorrin 5 <=> H+ + Acetaldehyde + Cobalt-precorrin 5B  (cytosol)
   Genes: cdc:CD196_3201

27. precorrin-6A reductase (rxn04050_c), EC 1.3.1.54
   NADPH + 2 H+ + Cobalt-precorrin 6 <=> Cobalt-precorrin 6B + NADP  (cytosol)
   Genes: cdf:CD630_34230

28. Ferroxidase, Iron Ii:Oxygen Oxidoreductase (rxn31826_c), EC 1.16.3.1
   4 Fe2+ + O2 + 4 H+ <=> 4 fe3 + 2 H2O  (cytosol)
   Genes: saci:Sinac_7157 or tep:TepRe1_0133 or hcv:FTV88_2344 or cdf:CD630_28650

29. CobT (rxn38087_c), EC 2.4.2.21
   Dimethylbenzimidazole + Nicotinate ribonucleotide <=> H+ + Niacin + alpha-Ribazole 5'-phosphate  (cytosol)
   Genes: cdf:CD630_34390

30. alpha-ribazole 5-phosphate phosphatase (rxn03150_c), EC 3.1.3.73
   alpha-Ribazole 5'-phosphate + H2O => alpha-Ribazole + Phosphate  (cytosol)
   Genes: cdc:CD196_3212 or thep:DYI95_010310

31. precorrin-6Y:NADP+ oxidoreductase (rxn03492_c), EC 1.3.1.54
   Precorrin 6B + NADP <=> Precorrin 6A + NADPH + H+  (cytosol)
   Genes: cdf:CD630_34230

32. (S)-4-Amino-5-oxopentanoate 4,5-aminomutase (rxn38136_c), EC 5.4.3.8
   L-Glutamate1-semialdehyde <=> 5-Aminolevulinate  (cytosol)
   Genes: ncn:BZZ01_15460

33. 5-Aminolevulinate hydro-lyase(adding 5-aminolevulinate and (rxn28081_c), EC 4.2.1.24
   2 5-Aminolevulinate => 2 H2O + H+ + Porphobilinogen  (cytosol)
   Genes: cdf:CD630_34190

34. (4-[2-carboxyethyl]-3-[carboxymethyl]pyrrol-2-yl)methyltransferase (hydrolysing) (rxn30743_c), EC 2.5.1.61, 4.3.1.8
   4 Porphobilinogen + H2O => 4 NH3 + Hydroxymethylbilane  (cytosol)
   Genes: cdc:CD196_3197

35. Hydroxymethylbilane hydro-lyase(cyclizing) (rxn31104_c), EC 4.2.1.75
   Hydroxymethylbilane <=> UroporphyrinogenIII + H2O  (cytosol)
   Genes: cdc:CD196_3196 or ial:IALB_0540

36. Uroporphyrinogen Iii Decarboxylase (rxn27432_c), EC 4.1.1.37
   4 H+ + UroporphyrinogenIII => 4 CO2 + CoproporphyrinogenIII  (cytosol)
   Genes: cdc:CD196_1655

37. Coproporphyrinogen-Iii:S-Adenosyl-L-Methionine Oxidoreductase(Decarboxylating) (rxn32318_c), EC 1.3.98.3, 1.3.99.22
   CoproporphyrinogenIII + 2 S-Adenosyl-L-methionine <=> 2 L-Methionine + ProtoporphyrinogenIX + 2 5'-Deoxyadenosine + 2 CO2  (cytosol)
   Genes: grl:LPB144_08830 or hhl:Halha_1844 or roc:HF520_03170 or dca:Desca_0473

38. protoporphyrinogen IX:menaquinone oxidoreductase (rxn16331_c), EC 1.3.5.3
   ProtoporphyrinogenIX + 3 mql7 <=> Protoporphyrin + 3 Menaquinol  (cytosol)
   Genes: mhaz:BHR79_08075 or cdf:CD630_16790

39. Magnesium-protoporphyrin IX chelatase (rxn38539_c), EC 6.6.1.1
   Mg + H2O + ATP + Protoporphyrin <=> Mg-protoporphyrin IX + ADP + Phosphate + 3 H+  (cytosol)
   Genes: cyb:CYB_0714

Genes: cdf:CD630_34300, fpr:FP2_02770, shi:Shel_21220, fpa:FPR_29210, cdf:CD630_34290, pth:PTH_0951, kal:KALB_1452, tsg:HLK68_10090, ruk:A4V00_03225, grl:LPB144_08830, hhl:Halha_1844, roc:HF520_03170, dca:Desca_0473, cdf:CD630_34350, cdf:CD630_34310, cdf:CD630_34260, mhaz:BHR79_08075, cdf:CD630_16790, cdc:CD196_3196, ial:IALB_0540, cdc:CD196_1655, cdc:CD196_3212, thep:DYI95_010310, cdc:CD196_3200, fgo:C4N16_00305, saci:Sinac_7157, tep:TepRe1_0133, hcv:FTV88_2344, cdf:CD630_28650, cdf:CD630_34370, cdf:CD630_34390, cdc:CD196_3197, cdf:CD630_34380, nid:NPIRD3C_0475, cdf:CD630_34230, cdc:CD196_3194, cdf:CD630_34190, cyb:CYB_0714, cdc:CD196_3210, cdc:CD196_2533, cdf:CD630_34320, cdc:CD196_3201, thv:ADU37_CDS17790, cdc:CD196_3209, cdc:CD196_1794, ncn:BZZ01_15460